Lysine biosynthesis in Prevotella sp. 885
Subsystem of 2022527.0 (lanl/friendlyNets), a genome-scale metabolic model of Prevotella sp. 885. It holds 14 reactions and 9 genes.
The model file names no subsystems; reactions are grouped by the subsystem or pathway that their identifiers have in BiGG, VMH, KEGG or MetaCyc, so a group may be only a fragment of its pathway.

1. L-aspartate-4-semialdehyde hydro-lyase [adding pyruvate and cyclizing; (2S,4S)-4-hydroxy-2,3,4,5-tetrahydrodipicolinate-forming], EC 4.3.3.7
   Pyruvate + L-Aspartate4-semialdehyde <=> (2S,4S)-4-Hydroxy-2,3,4,5-tetrahydrodipicolinate + H2O + H+  (cytosol)
   Genes: WP_094881488.1

2. 2,3,4,5-tetrahydrodipicolinate:NADP+ 4-oxidoreductase
   H2O + NADP + tetrahydrodipicolinate <=> NADPH + H+ + (2S,4S)-4-Hydroxy-2,3,4,5-tetrahydrodipicolinate  (cytosol)
   Genes: WP_094879155.1

3. 2,3,4,5-tetrahydrodipicolinate:NAD+ 4-oxidoreductase, EC 1.17.1.8
   H2O + NAD + tetrahydrodipicolinate <=> NADH + H+ + (2S,4S)-4-Hydroxy-2,3,4,5-tetrahydrodipicolinate  (cytosol)
   Genes: WP_094879155.1

4. LL-2,6-Diaminoheptanedioate 2-epimerase, EC 5.1.1.7
   LL-2,6-Diaminopimelate <=> meso-2,6-Diaminopimelate  (cytosol)
   Genes: WP_094880237.1

5. UDP-N-acetylmuramoyl-L-alanyl-D-glutamate:(L)-meso-2,6-diaminoheptanedioate gamma-ligase (ADP-forming), EC 6.3.2.13
   UDP-N-acetylmuramoyl-L-alanyl-D-glutamate + ATP + meso-2,6-Diaminopimelate => UDP-N-acetylmuramoyl-L-alanyl-D-gamma-glutamyl-meso-2-6-diaminopimelate + ADP + Phosphate + H+  (cytosol)
   Genes: WP_094879295.1

6. UDP-N-acetylmuramoyl-L-alanyl-D-glutamyl-meso-2,6-diaminoheptanedioate:D-alanyl-D-alanine ligase(ADP-forming), EC 6.3.2.10, 6.3.2.15
   ATP + Ala-Ala + UDP-N-acetylmuramoyl-L-alanyl-D-gamma-glutamyl-meso-2-6-diaminopimelate => ADP + Phosphate + H+ + UDP-N-acetylmuramoyl-L-alanyl-D-glutamyl-6-carboxy-L-lysyl-D-alanyl- D-alanine  (cytosol)
   Genes: WP_094879385.1 or WP_094881463.1

7. meso-2,6-diaminoheptanedioate:NADP+ oxidoreductase (deaminating), EC 1.4.1.16
   H2O + NADP + meso-2,6-Diaminopimelate <=> L-2-Amino-6-oxopimelate + NADPH + NH3 + H+  (cytosol)
   Genes: WP_094881077.1

8. rxn03012, EC 3.5.99.-
   L-2-Amino-6-oxopimelate => H2O + H+ + tetrahydrodipicolinate  (cytosol)

9. 2,3,4,5-Tetrahydrodipicolinate:NADP+ oxidoreductase, EC 1.3.1.26
   NADP + tetrahydrodipicolinate <=> NADPH + H+ + Dihydrodipicolinate  (cytosol)
   Genes: WP_094879155.1

10. Acetyl-CoA:L-2,3,4,5-tetrahydrodipicolinate N2-acetyltransferase, EC 2.3.1.89
   H2O + Acetyl-CoA + tetrahydrodipicolinate => CoA + L-2-Acetamido-6-oxopimelate  (cytosol)

11. Acetyl-L,L-diaminopimelate aminotransferase, EC 2.6.1.-
   L-2-Acetamido-6-oxopimelate + L-Glutamate => N-acetyl-LL-2,6-diaminopimelate + 2-Oxoglutarate  (cytosol)

12. LL-2,6-diaminoheptanedioate:2-oxoglutarate aminotransferase, EC 2.6.1.83
   2-Oxoglutarate + LL-2,6-Diaminopimelate => tetrahydrodipicolinate + H2O + L-Glutamate + H+  (cytosol)
   Genes: WP_094880233.1

13. N6-Acetyl-LL-2,6-diaminoheptanedioate amidohydrolase, EC 3.5.1.47
   H2O + N-acetyl-LL-2,6-diaminopimelate => Acetate + LL-2,6-Diaminopimelate  (cytosol)

14. meso-2,6-diaminoheptanedioate carboxy-lyase (L-lysine-forming), EC 4.1.1.20
   H+ + meso-2,6-Diaminopimelate => L-Lysine + CO2  (cytosol)
   Genes: WP_094881221.1

Genes: WP_094880237.1, WP_094879295.1, WP_094881077.1, WP_094881221.1, WP_094880233.1, WP_094879385.1, WP_094881463.1, WP_094879155.1, WP_094881488.1